Aminobenzoate degradation in Corynebacterium urealyticum DSM 7111
Subsystem of 1267754.3 (emmamglass/PATHGENN), a genome-scale metabolic model of Corynebacterium urealyticum DSM 7111. It holds 4 reactions and 7 genes.
The model file names no subsystems; reactions are grouped by the subsystem or pathway that their identifiers have in BiGG, VMH, KEGG or MetaCyc, so a group may be only a fragment of its pathway.
Gene identifiers with a prefix, such as lagg:B0E33_10030, appear to be sequence matches in KEGG and can belong to other species.

1. Acylamide aminohydrolase, EC 3.5.1.4
   Benzamide + H2O → Benzoate + NH3  (cytosol)
   Genes: lagg:B0E33_10030 or cur:cu1060 or cua:CU7111_0140

2. vanillin:NAD oxidoreductase, EC 1.2.1.67
   Vanillin + H2O + NAD ⇌ NADH + 2 H+ + Vanillate  (cytosol)
   Genes: pstg:E8M01_18255

3. vanillate:oxygen oxidoreductase (demethylating), EC 1.14.13.82
   Vanillate + NADH + O2 + H+ → Formaldehyde + Protocatechuate + H2O + NAD  (cytosol)
   Genes: labt:FIU93_30115 or mpq:ABA45_16005

4. Benzoyl phosphate phosphohydrolase, EC 3.6.1.7
   Benzoyl phosphate + H2O → Phosphate + H+ + Benzoate  (cytosol)
   Genes: cua:CU7111_0778